L-arginine biosynthesis II (acetyl cycle) in an organism or community that the file does not name
Subsystem of bin_084 (David-Lee86/min-com-choc), a genome-scale metabolic model of an organism or community that the file does not name. It holds 9 reactions and 5 genes.

1. N2-Acetyl-L-ornithine:2-oxoglutarate aminotransferase (ACETYLORNTRANSAM-RXN)
   N-acetyl-L-ornithine + 2-oxoglutarate <=> L-glutamate + N-acetyl-L-glutamate 5-semialdehyde  (cytosol)

2. Acetyl-CoA:L-glutamate N-acetyltransferase (N-ACETYLTRANSFER-RXN)
   L-glutamate + acetyl-CoA => H+ + N-acetyl-L-glutamate + coenzyme A  (cytosol)
   Genes: (bin_084_contig1_895406_896431_+) or (bin_084_contig1_896488_896826_+)

3. ATP:N-acetyl-L-glutamate 5-phosphotransferase (ACETYLGLUTKIN-RXN)
   N-acetyl-L-glutamate + ATP => N-acetylglutamyl-phosphate + ADP  (cytosol)

4. N-Acetyl-L-glutamate-5-semialdehyde:NADP+ 5-oxidoreductase (N-ACETYLGLUTPREDUCT-RXN)
   H+ + N-acetylglutamyl-phosphate + NADPH => N-acetyl-L-glutamate 5-semialdehyde + NADP+ + phosphate  (cytosol)

5. glutamate N-acetyltransferase (GLUTAMATE-N-ACETYLTRANSFERASE-RXN)
   L-glutamate + N-acetyl-L-ornithine => N-acetyl-L-glutamate + L-ornithine  (cytosol)
   Genes: (bin_084_contig1_895406_896431_+) or (bin_084_contig1_896488_896826_+)

6. Carbamoyl-phosphate:L-ornithine carbamoyltransferase (ORNCARBAMTRANSFER-RXN)
   L-ornithine + carbamoyl phosphate => H+ + L-citrulline + phosphate  (cytosol)

7. L-Citrulline:L-aspartate ligase (AMP-forming) (ARGSUCCINSYN-RXN)
   L-aspartate + L-citrulline + ATP => H+ + L-arginino-succinate + diphosphate + AMP  (cytosol)

8. N-(L-Argininosuccinate) arginie-lyase (ARGSUCCINLYA-RXN)
   L-arginino-succinate => L-arginine + fumarate  (cytosol)

9. Carbon-dioxide:L-glutamine amido-ligase (ADP-forming, (CARBPSYN-RXN)
   2 ATP + L-glutamine + hydrogencarbonate + H2O => L-glutamate + carbamoyl phosphate + 2 ADP + phosphate + 2 H+  (cytosol)
   Genes: (bin_084_contig2_304440_304913_+) or (bin_084_contig2_300500_301675_+) or (bin_084_contig2_301690_304449_+)